# Cardiolipin Biosynthesis CL(20:4(5Z,8Z,11Z,14Z)/16:0/16:1(9Z)/18:2(9Z,11Z)) (SMP0233480)

Organism: Homo sapiens
Category: Metabolite Pathway / Metabolic

## Description
Cardiolipin (CL) is an important component of the inner mitochondrial membrane where it constitutes about 20% of the total lipid composition. It is essential for the optimal function of numerous enzymes that are involved in mitochondrial energy metabolism (Wikipedia). Cardiolipin biosynthesis occurs mainly in the mitochondria, but there also exists an alternative synthesis route for CDP-diacylglycerol that takes place in the endoplasmic reticulum. This second route may supplement this pathway. All membrane-localized enzymes are coloured dark green in the image. First, dihydroxyacetone phosphate (or glycerone phosphate) from glycolysis is used by the cytosolic enzyme glycerol-3-phosphate dehydrogenase [NAD(+)] to synthesize sn-glycerol 3-phosphate. Second, the mitochondrial outer membrane enzyme glycerol-3-phosphate acyltransferase esterifies an acyl-group to the sn-1 position of sn-glycerol 3-phosphate to form 1-acyl-sn-glycerol 3-phosphate (lysophosphatidic acid or LPA). Third, the enzyme 1-acyl-sn-glycerol-3-phosphate acyltransferase converts LPA into phosphatidic acid (PA or 1,2-diacyl-sn-glycerol 3-phosphate) by esterifying an acyl-group to the sn-2 position of the glycerol backbone. PA is then transferred to the inner mitochondrial membrane to continue cardiolipin synthesis. Fourth, magnesium-dependent phosphatidate cytidylyltransferase catalyzes the conversion of PA into CDP-diacylglycerol. Fifth, CDP-diacylglycerol--glycerol-3-phosphate 3-phosphatidyltransferase synthesizes phosphatidylglycerophosphate (PGP). Sixth, phosphatidylglycerophosphatase and protein-tyrosine phosphatase dephosphorylates PGP to form phosphatidylglycerol (PG). Last, cardiolipin synthase catalyzes the synthesis of cardiolipin by transferring a phosphatidyl group from a second CDP-diacylglycerol to PG. It requires a divalent metal cation cofactor.

## Reactions among these elements
1. Cytidine triphosphate + PA(20:4(5Z,8Z,11Z,14Z)/16:0) => Pyrophosphate + CDP-DG(20:4(5Z,8Z,11Z,14Z)/16:0); enzyme: Phosphatidate cytidylyltransferase 2 (CDS2)
2. Dihydroxyacetone phosphate + NADH => Glycerol 3-phosphate + NAD; enzyme: Glycerol-3-phosphate dehydrogenase [NAD(+)], cytoplasmic (GPD1)
3. CDP-DG(20:4(5Z,8Z,11Z,14Z)/16:0) + Glycerol 3-phosphate => PGP(20:4(5Z,8Z,11Z,14Z)/16:0) + Cytidine monophosphate; enzyme: CDP-diacylglycerol--glycerol-3-phosphate 3-phosphatidyltransferase, mitochondrial (PGS1)
4. Arachidonyl-CoA + Glycerol 3-phosphate => Coenzyme A + LysoPA(20:4(5Z,8Z,11Z,14Z)/0:0); enzyme: Glycerol-3-phosphate acyltransferase (GPAM)

## Proteins
Glycerol-3-phosphate dehydrogenase [NAD(+)], cytoplasmic (GPD1, P21695); 1-Acyl-sn-glycerol-3-phosphate acyltransferase epsilon (AGPAT5, Q9NUQ2); Phosphatidate cytidylyltransferase 2 (CDS2, O95674); CDP-diacylglycerol--glycerol-3-phosphate 3-phosphatidyltransferase, mitochondrial (PGS1, Q32NB8); Phosphatidylglycerophosphatase and protein-tyrosine phosphatase 1 (PTPMT1, Q8WUK0); Cardiolipin synthase (CRLS1, Q9UJA2); Glycerol-3-phosphate acyltransferase

## Genes in the diagram
GPAM

## Metabolites
Arachidonyl-CoA; CDP-DG(20:4(5Z,8Z,11Z,14Z)/16:0); Coenzyme A; Cytidine monophosphate; Cytidine triphosphate; Dihydroxyacetone phosphate; Glycerol 3-phosphate; Hydrogen Ion; LysoPA(20:4(5Z,8Z,11Z,14Z)/0:0); NAD; NADH; PA(20:4(5Z,8Z,11Z,14Z)/16:0); PG(16:0/16:0); PGP(20:4(5Z,8Z,11Z,14Z)/16:0); Phosphate; Pyrophosphate; Water

## References
PMID 16678169, PMID 21173190, PMID 22409430, PMID 16460752, PMID 24549054, PMID 7772607, PMID 14702039, PMID 17974005